folate transformations I in an organism or community that the file does not name
Subsystem of Generated by homology with MetaCyc database (JunGeng/Microbiota-D3), a genome-scale metabolic model of an organism or community that the file does not name. It holds 7 reactions and 13 genes.

reaction | equation | compartment | EC | gene rule | PMID
cob(I)alamin-dependent methionine synthase | 5-METHYL-THF-GLU-N + L-homocysteine -> L-methionine + H4PteGlun | system | 2.1.1.13 | WP_004605991.1 | -
serine hydroxymethyltransferase;5,10-methylenetetrahydrofolate:glycine hydroxymethyltransferase | L-serine + H4PteGlun <-> glycine + (-)CH2H4folate + H2O | system | 2.1.2.1 | WP_004604789.1 | -
gcv system;glycine decarboxylase;glycine cleavage complex | glycine + NAD+ + H4PteGlun <-> ammonium + CO2 + (-)CH2H4folate + NADH | system | - | WP_004606620.1 or WP_004606621.1 or WP_004606622.1 or WP_004606623.1 | -
5,10-methylenetetrahydrofolate reductase;methylene tetrahydrofolate reductase | (-)CH2H4folate + NADH + H+ -> 5-METHYL-THF-GLU-N + NAD+ | system | 1.5.1.20 | WP_004605936.1 or WP_004607726.1 or WP_004607879.1 or WP_039909492.1 | -
NADP-dependent methylene tetrahydrofolate dehydrogenase;NADP+-dependent methylenetetrahydrofolate dehydrogenase;NADP-dependent methylenetetrahydrofolate dehydrogenase;5,10-methylenetetrahydrofolate:NADP+ oxidoreductase | (-)CH2H4folate + NADP+ <-> 5-10-METHENYL-THF-GLU-N + NADPH | system | 1.5.1.5 | WP_004606626.1 | -
methenyl tetrahydrofolate cyclohydrolase;methenyltetrahydrofolate cyclohydrolase;5,10-methenyltetrahydrofolate 5-hydrolase (decyclizing);5,10-methenyl-tetrahydropteroyl-[gamma-Glu] 5-hydrolase (decyclizing) | 5-10-METHENYL-THF-GLU-N + H2O <-> FORMYL-THF-GLU-N + H+ | system | 3.5.4.9 | WP_004606626.1 or WP_039909668.1 | -
formate--tetrahydrofolate ligase;formate:tetrahydrofolate ligase;formyltetrahydrofolate synthetase;formate:tetrahydropteroylpolyglutamate ligase;formate-tetrahydrofolate ligase | ATP + formate + H4PteGlun <-> ADP + FORMYL-THF-GLU-N + phosphate | system | 6.3.4.3 | WP_004606154.1 | -